A KEGG organism pathway
Organism: Listeria monocytogenes L99 (serotype 4a) (Prokaryotes > Bacteria > Bacilli > Listeria)
Derived from the reference map by orthology, which does not show that the pathway is active here.

Reactions:
- 5-Oxopentanoate <=> Glutarate. 5-Oxopentanoate + NAD+ + H2O <=> Glutarate + NADH + H+ (R02401, EC 1.2.1.20). Catalysed by succinate-semialdehyde dehydrogenase / glutarate-semialdehyde dehydrogenase: gabD (lmo4a_0929).
- Acetoacetyl-CoA => Acetyl-CoA. 2 Acetyl-CoA <=> CoA + Acetoacetyl-CoA (R00238, EC 2.3.1.9). Catalysed by acetyl-CoA C-acetyltransferase: unnamed protein product (lmo4a_1472).
- Enzyme N6-(dihydrolipoyl)lysine => Enzyme N6-(lipoyl)lysine. Enzyme N6-(dihydrolipoyl)lysine + NAD+ <=> Enzyme N6-(lipoyl)lysine + NADH + H+ (R07618, EC 1.8.1.4). Catalysed by dihydrolipoyl dehydrogenase: pdhD (lmo4a_1064), bfmBC (lmo4a_1428).
- D-Lysine <=> 6-Amino-2-oxohexanoate. D-Lysine + 2-Oxo acid <=> 6-Amino-2-oxohexanoate + D-Amino acid (R02851, EC 2.6.1.21). Catalysed by D-alanine transaminase: dat (lmo4a_1679).

The pathway described above: Lysine degradation - Listeria monocytogenes L99 (serotype 4a)
KEGG pathway lml00310
Class: Metabolism > Amino acid metabolism
